AGORA2 Salmonella enterica subsp enterica serovar Typhimurium str STm6: Drug metabolism
Organism: Salmonella enterica subsp enterica serovar Typhimurium str STm6
8 reactions and 2 genes.

- 5-Aminosalicylic Acid (Mesalamine) + Acetyl-CoA -> N-Acetyl-5-Aminosalicylic Acid + CoA in the cytosol. 5-aminosalicylic acid acetylation, encoded by 1218147.3.1620_48.peg.
- Chloramphenicol [periplasm] + H+ [cytosol] + NADPH [cytosol] <-> H2O [cytosol] + NADP+ [cytosol] + Nitrosochloramphenicol [periplasm]. Chloramphenicol Microbiota nitroreduction, periplasmatic, no gene assigned.
- Clonazepam [periplasm] + 3 H+ [cytosol] + 3 NADPH [cytosol] <-> 7-Aminoclonazepam [periplasm] + 2 H2O [cytosol] + 3 NADP+ [cytosol]. Clonazepam Microbiota nitroreduction, periplasmatic, no gene assigned.
- 5-Fluorocytosine + H2O + H+ -> 5-Fluorouracil + Ammonium in the cytosol. Cytosine Deaminase (5-Fluorocytosine), encoded by 1218147.3.3404.peg.
- ATP [cytosol] + H2O [cytosol] + potassium [periplasm] -> ADP [cytosol] + H+ [periplasm] + potassium [cytosol] + phosphate [cytosol]. H+/K+ Gastric/Non-Gastric P-ATPase And ABC ATPase, periplasmatic (EC 3.6.3.10, 3.6.3.12), no gene assigned.
- Acetyl-CoA + Isoniazid <-> N-Acetylisoniazid + CoA in the cytosol. 5-aminosalicylic acid acetylation, encoded by 1218147.3.1620_48.peg.
- 3 H+ [periplasm] + 3 NADPH [cytosol] + Nitrazepam, Benzalin, Neozepam [periplasm] <-> 7-Amino Nitrozepam [periplasm] + 2 H2O [periplasm] + 3 NADP+ [cytosol]. Nitrazepam Microbiota nitroreduction, periplasmatic, no gene assigned.
- 2 H+ [periplasm] + NADH [cytosol] + NADP+ [cytosol] -> 2 H+ [cytosol] + NAD+ [cytosol] + NADPH [cytosol]. NAD(P) transhydrogenase, periplasmatic (EC 1.6.1.1), no gene assigned.